4-amino-2-methyl-5-diphosphomethylpyrimidine biosynthesis in Nostoc punctiforme
Subsystem of Nostoc-punctiforme (paromita98/RECONSTRUCTION-OF-GENOME-SCALE-METABOLIC-MODEL), a genome-scale metabolic model of Nostoc punctiforme. It holds 3 reactions and 1 gene.

- H2O + NAD + AIR → 4 H+ + NADH + 2 Formate + 4-Amino-5-phosphomethyl-2-methylpyrimidine in the cytosol. 4-amino-2-methyl-5-phosphomethylpyrimidine synthetase (EC 4.1.99.17), encoded by NC_010628_1_4664921_4663629.
- H+ + ATP + 4-Amino-5-phosphomethyl-2-methylpyrimidine ⇌ ADP + 4-Amino-2-methyl-5-diphosphomethylpyrimidine in the cytosol. ATP:4-amino-2-methyl-5-phosphomethylpyrimidine phosphotransferase (EC 2.7.4.7), no gene assigned. KEGG R04509; MetaNetX MNXR103045.
- S-Adenosyl-L-methionine + AIR → 2 H+ + Formate + L-Methionine + 4-Amino-5-phosphomethyl-2-methylpyrimidine + CO + 5'-Deoxyadenosine in the cytosol. thiC (gene name) (EC 4.1.99.17), encoded by NC_010628_1_4664921_4663629.